SRR9274778.asm1 (Gibbons-Lab/2021_microbiome_course_data): Alginate biosynthesis
Organism: an organism or community that the file does not name
4 reactions and 2 genes.
The model file names no subsystems; reactions are grouped by the subsystem or pathway that their identifiers have in BiGG, VMH, KEGG or MetaCyc, so a group may be only a fragment of its pathway.

reaction | equation | compartment | EC | gene rule | PMID
GDP mannose 6 dehydrogenase | GDP-D-mannose + H2O + 2 Nicotinamide adenine dinucleotide -> GDP D mannuronate + 3 H+ + 2 Nicotinamide adenine dinucleotide - reduced | cytosol | - | k141_219_25 | -
Prealginate biosynthesis from KT2440 | 5 GDP D mannuronate [cytosol] + H2O [cytosol] -> 5 GDP [cytosol] + 5 H+ [periplasm] + Prealginate KT2440 beta 1 4 linked copolymers of beta D mannuronic acid 5 units [periplasm] | several | - | - | -
O Acetylation of Alginate  5 units   acetyl coa dependent | 5 Acetyl-CoA [cytosol] + Prealginate KT2440 beta 1 4 linked copolymers of beta D mannuronic acid 5 units [periplasm] -> Alginate 5 units of D mannuronate completelly acetylated [periplasm] + 5 Coenzyme A [cytosol] | several | - | k141_171_4 | -
Alginate secretion  AlgE dependent | Alginate 5 units of D mannuronate completelly acetylated [periplasm] -> Alginate 5 units of D mannuronate completelly acetylated [extracellular space] | several | - | - | -

Genes: k141_171_4, k141_219_25